A KEGG organism pathway
Organism: Buchnera aphidicola APS (Acyrthosiphon pisum) (Prokaryotes > Bacteria > Enterobacteria > Buchnera)
Derived from the reference map by orthology, which does not show that the pathway is active here.

Genes
* ssb (BU545): single-strand binding protein [K03111]
* recB (BU454): exodeoxyribonuclease V 135 kD polypeptide [K03582; EC 3.1.11.5]
* recC (BU453): exodeoxyribonuclease V 125 kD polypeptide [K03583; EC 3.1.11.5]
* recD (BU455): exodeoxyribonuclease V 67 kD polypeptide [K03581; EC 3.1.11.5]
* dnaE (BU238): DNA polymerase III alpha chain [K02337; EC 2.7.7.7]
* dnaN (BU011): DNA polymerase III beta chain [K02338; EC 2.7.7.7]
* dnaX (BU481): DNA polymerase III subunits gamma and tau [K02343; EC 2.7.7.7]
* holA (BU445): DNA polymerase III delta subunit [K02340; EC 2.7.7.7]
* holB (BU354): DNA polymerase III delta' subunit [K02341; EC 2.7.7.7]
* dnaQ (BU248): DNA polymerase III epsilon chain [K02342; EC 2.7.7.7]
* priA (BU120): primosomal protein N' [K04066; EC 5.6.2.4]
* dnaT (BU022): primosomal protein I [K02317]

Name of this pathway: Homologous recombination - Buchnera aphidicola APS (Acyrthosiphon pisum)
KEGG pathway buc03440
Class: Genetic Information Processing > Replication and repair

Homologous recombination (HR) is essential for the accurate repair of DNA double-strand breaks (DSBs), potentially lethal lesions. HR takes place in the late S-G2 phase of the cell cycle and involves the generation of a single-stranded region of DNA, followed by strand invasion, formation of a Holliday junction, DNA synthesis using the intact strand as a template, branch migration and resolution. It is investigated that RecA/Rad51 family proteins play a central role. The breast cancer susceptibility protein Brca2 and the RecQ helicase BLM (Bloom syndrome mutated) are tumor suppressors that maintain genome integrity, at least in part, through HR.
